Biosynthesis of ansamycins in Geobacter sp. (strain FRC-32)
Subsystem of Path2Models BMID000000141124, a genome-scale metabolic model of Geobacter sp. (strain FRC-32). It holds 1 reaction and 5 genes.
The model assigns no subsystems; reactions are grouped by the KEGG pathway of their KEGG reaction, so a group may be only a fragment of its pathway. Arrows are two-way because the pipeline did not curate directions.

reaction | equation | compartment | EC | gene rule | PMID
sedoheptulose-7-phosphate:D-glyceraldehyde-3-phosphate glycolaldehydetransferase | sedoheptulose 7-phosphate(2-) + 1-deoxy-1-imino-D-erythrose 4-phosphate <=> 3-amino-3-deoxy-D-fructose 6-phosphate + D-ribose 5-phosphate | intracellular | 2.2.1.-, 2.2.1.1 | Geob_0666 or Geob_0667 or Geob_1002 or Geob_1367 or Geob_1368 | -